Purine synthesis in Pseudomonas aeruginosa M18
Subsystem of AGORA2 Pseudomonas aeruginosa M18, a genome-scale metabolic model of Pseudomonas aeruginosa M18, version 2.01. It holds 12 reactions and 16 genes.
Reactions are grouped by the subsystem they have in other AGORA2 strains.

1. adenylsuccinate lyase, EC 4.3.2.2
   N6-(1,2-Dicarboxyethyl)-AMP <=> AMP + Fumarate  (cytoplasm)
   Genes: WP_003092055.1 or WP_014602635.1 or PAM18_RS12050 or WP_003090442.1 or PAM18_RS07560 or PAM18_RS07560 or WP_014602635.1 or WP_003092055.1 or PAM18_RS12050 or WP_003090442.1
   Rhea 16856; KEGG R01083; MetaNetX MNXR95493

2. adenylosuccinate lyase, EC 4.3.2.2
   (S)-2-[5-Amino-1-(5-phospho-D-ribosyl)imidazole-4-carboxamido]succinate <=> 5-Amino-1-(5-Phospho-D-ribosyl)imidazole-4-carboxamide + Fumarate  (cytoplasm)
   Genes: WP_003090442.1 or WP_014602635.1 or WP_003092055.1 or PAM18_RS12050 or PAM18_RS07560 or PAM18_RS07560 or WP_003090442.1 or PAM18_RS12050 or WP_003092055.1 or WP_014602635.1
   MetaNetX MNXR95494

3. Phosphoribosylaminoimidazolecarboxamide Formyltransferase, EC 2.1.2.3
   10-Formyltetrahydrofolate + 5-Amino-1-(5-Phospho-D-ribosyl)imidazole-4-carboxamide <=> 5-Formamido-1-(5-phospho-D-ribosyl)imidazole-4-carboxamide + 5,6,7,8-Tetrahydrofolate  (cytoplasm)
   Genes: 941193.4.5139_12.peg
   Rhea 22195; KEGG R04560; MetaNetX MNXR95639

4. IMP Cyclohydrolase, EC 2.1.2.3, 3.5.4.10
   Water + IMP <=> 5-Formamido-1-(5-phospho-D-ribosyl)imidazole-4-carboxamide  (cytoplasm)
   Genes: 941193.4.5139_12.peg
   Rhea 18448; KEGG R01127; MetaNetX MNXR100783

5. Glutamine Phosphoribosyldiphosphate Amidotransferase, EC 2.4.2.14
   L-glutamine + Water + 5-Phospho-alpha-D-ribose 1-diphosphate => L-glutamate + Diphosphate + 5-Phospho-beta-D-ribosylamine  (cytoplasm)
   Genes: 941193.4.1927.peg
   Rhea 14908; KEGG R01072; MetaNetX MNXR100287

6. phosphoribosylglycinamide synthetase, EC 6.3.4.13
   ATP + Glycine + 5-Phospho-beta-D-ribosylamine => ADP + N1-(5-Phospho-D-ribosyl)glycinamide + proton + hydrogenphosphate  (cytoplasm)
   Genes: 941193.4.5140.peg
   MetaNetX MNXR69784

7. phosphoribosylglycinamide formyltransferase, irreversible, EC 2.1.2.2
   10-Formyltetrahydrofolate + N1-(5-Phospho-D-ribosyl)glycinamide => N2-Formyl-N1-(5-phospho-D-ribosyl)glycinamide + proton + 5,6,7,8-Tetrahydrofolate  (cytoplasm)
   Genes: 941193.4.4249_3.peg
   MetaNetX MNXR2551

8. Phosphoribosylformylglycinamidine Synthase, EC 6.3.5.3
   ATP + N2-Formyl-N1-(5-phospho-D-ribosyl)glycinamide + L-glutamine + Water => ADP + 2-(Formamido)-N1-(5-phospho-D-ribosyl)acetamidine + L-glutamate + proton + hydrogenphosphate  (cytoplasm)
   Genes: 941193.4.1226_5_6.peg or 941193.4.1226_5_6.peg
   MetaNetX MNXR103165

9. phosphoribosylaminoimidazole synthase, EC 6.3.3.1
   ATP + 2-(Formamido)-N1-(5-phospho-D-ribosyl)acetamidine => ADP + 5-amino-1-(5-phospho-D-ribosyl)imidazole + 2 proton + hydrogenphosphate  (cytoplasm)
   Genes: 941193.4.4248_8.peg
   MetaNetX MNXR103157

10. Phosphoribosylaminoimidazole carboxylase, EC 4.1.1.21
   5-amino-1-(5-phospho-D-ribosyl)imidazole + ATP + Bicarbonate => 5-amino-1-(5-phospho-D-ribosyl)imidazole-4-carboxylate + ADP + proton + hydrogenphosphate  (cytoplasm)
   Genes: 941193.4.5736_9.peg or 941193.4.5737_22.peg
   MetaNetX MNXR79878

11. phosphoribosylaminoimidazolesuccinocarboxamide synthase, EC 6.3.2.6
   5-amino-1-(5-phospho-D-ribosyl)imidazole-4-carboxylate + L-aspartate + ATP => (S)-2-[5-Amino-1-(5-phospho-D-ribosyl)imidazole-4-carboxamido]succinate + ADP + proton + hydrogenphosphate  (cytoplasm)
   Genes: 941193.4.4192_10.peg
   MetaNetX MNXR103158

12. GAR transformylase-T, EC 2.1.2.-
   ATP + Formate + N1-(5-Phospho-D-ribosyl)glycinamide => ADP + N2-Formyl-N1-(5-phospho-D-ribosyl)glycinamide + proton + hydrogenphosphate  (cytoplasm)
   Genes: WP_003092658.1 or PAM18_RS06050
   MetaNetX MNXR2552